Carbon metabolism - Acetoanaerobium noterae
KEGG pathway anot01200
Organism: Acetoanaerobium noterae (Prokaryotes > Bacteria > Clostridia > Acetoanaerobium)
Projected from a reference pathway through KEGG orthologs, so not all of it need apply to this organism.
Only part of this genome's gene assignments is listed here.
Class: Pathway map

[Cysteine biosynthesis, serine => cysteine (module M00021, complete in this genome)]
Step 1: L-Serine => O-Acetyl-L-serine. L-Serine + Acetyl-CoA <=> O-Acetyl-L-serine + CoA (R00586, EC 2.3.1.30). Catalysed by serine O-acetyltransferase: cysE (ANDSL2_21830).
Step 2: O-Acetyl-L-serine + Hydrogen sulfide => L-Cysteine. O-Acetyl-L-serine + Hydrogen sulfide <=> L-Cysteine + Acetate (R00897, EC 2.5.1.47). Catalysed by cysteine synthase: cysK (ANDSL2_21840).

[Phosphate acetyltransferase-acetate kinase pathway, acetyl-CoA => acetate (module M00579, complete in this genome)]
Step 1: Acetyl-CoA <=> Acetyl phosphate. Acetyl-CoA + Orthophosphate <=> CoA + Acetyl phosphate (R00230, EC 2.3.1.8). Catalysed by putative phosphotransacetylase: pduL_2 (ANDSL2_18880).
Step 2: Acetyl phosphate <=> Acetate. ATP + Acetate <=> ADP + Acetyl phosphate (R00315, EC 2.7.2.1). Catalysed by acetate kinase: ackA (ANDSL2_13240).

[Glycine cleavage system (module M00621, partly present)]
Step 1: Glycine + Lipoylprotein => [Protein]-S8-aminomethyldihydrolipoyllysine + CO2. Reaction R03425.
Step 2: [Protein]-S8-aminomethyldihydrolipoyllysine + Tetrahydrofolate <=> Dihydrolipoylprotein + 5,10-Methylenetetrahydrofolate + Ammonia (R04125, EC 2.1.2.10). Catalysed by glycine cleavage system T protein (aminomethyltransferase): gcvT (ANDSL2_03920).
Step 3: Dihydrolipoylprotein => Lipoylprotein. Dihydrolipoylprotein + NAD+ <=> Lipoylprotein + NADH + H+ (R03815, EC 1.8.1.4). Catalysed by dihydrolipoyl dehydrogenase: pdhD_1 (ANDSL2_03410), lpdA (ANDSL2_11610).
Step 4: From the substrate of step 2: Glycine + Tetrahydrofolate => Ammonia + 5,10-Methylenetetrahydrofolate. Glycine + Tetrahydrofolate + NAD+ <=> 5,10-Methylenetetrahydrofolate + Ammonia + CO2 + NADH + H+ (R01221, EC 1.4.1.27). Catalysed by dihydrolipoyl dehydrogenase: pdhD_1, lpdA; glycine cleavage system T protein (aminomethyltransferase): gcvT.

[Citrate cycle, first carbon oxidation, oxaloacetate => 2-oxoglutarate (module M00010, partly present)]
Step 1: Oxaloacetate + Acetyl-CoA <=> Citrate. Citrate + CoA <=> Acetyl-CoA + H2O + Oxaloacetate (R00351, EC 2.3.3.5). Catalysed by 2-methylcitrate synthase: prpC_1 (ANDSL2_12510).
Step 2: Citrate => Isocitrate. Reaction R01325 then R01900 or R01324.
Step 3: Isocitrate <=> 2-Oxoglutarate. Isocitrate + NAD+ <=> 2-Oxoglutarate + CO2 + NADH + H+ (R00709, EC 1.1.1.41). Catalysed by isocitrate dehydrogenase (NAD+): hicd (ANDSL2_12500).

[Further reactions]
Acetyl-CoA => Malonyl-CoA. ATP + Acetyl-CoA + HCO3- <=> ADP + Orthophosphate + Malonyl-CoA (R00742, EC 6.4.1.2). Catalysed by acetyl-CoA carboxylase, biotin carboxylase subunit: cfiB (ANDSL2_08890); acetyl-CoA carboxylase carboxyl transferase subunit beta: accD (ANDSL2_08900).
(R)-Methylmalonyl-CoA <=> Succinyl-CoA (R00833, EC 5.4.99.2). Catalysed by methylmalonyl-CoA mutase, N-terminal domain: bhbA (ANDSL2_09360).
Fumarate <=> (S)-Malate. (S)-Malate <=> Fumarate + H2O (R01082, EC 4.2.1.2). Catalysed by fumarate hydratase subunit alpha: ttdA (ANDSL2_10650); fumarate hydratase subunit beta: fumA (ANDSL2_10640).
Acetyl-CoA <=> Pyruvate. 2 Reduced ferredoxin + Acetyl-CoA + CO2 + 2 H+ <=> 2 Oxidized ferredoxin + Pyruvate + CoA (R01196, EC 1.2.7.11). Catalysed by 2-oxoglutarate/2-oxoacid ferredoxin oxidoreductase subunit beta: korB_1 (ANDSL2_04870), korB_2 (ANDSL2_11530), ANDSL2_14420.
3-Phospho-D-glycerate <=> 3-Phospho-D-glyceroyl phosphate. ATP + 3-Phospho-D-glycerate <=> ADP + 3-Phospho-D-glyceroyl phosphate (R01512, EC 2.7.2.3). Catalysed by phosphoglycerate kinase: pgk (ANDSL2_06340).
D-Glyceraldehyde 3-phosphate <=> Glycerone phosphate (R01015, EC 5.3.1.1). Catalysed by triosephosphate isomerase (TIM): tpiA (ANDSL2_06350).
D-Fructose 1,6-bisphosphate => D-Fructose 6-phosphate. D-Fructose 1,6-bisphosphate + H2O <=> D-Fructose 6-phosphate + Orthophosphate (R00762, EC 3.1.3.11). Catalysed by fructose-1,6-bisphosphatase II: glpX_1 (ANDSL2_20820), glpX_2 (ANDSL2_20830).
Pyruvate => Phosphoenolpyruvate. ATP + Pyruvate + Orthophosphate <=> AMP + Phosphoenolpyruvate + Diphosphate (R00206, EC 2.7.9.1). Catalysed by pyruvate, orthophosphate dikinase: ppdK (ANDSL2_17420).
Pyruvate => Oxaloacetate. ATP + Pyruvate + HCO3- <=> ADP + Orthophosphate + Oxaloacetate (R00344, EC 6.4.1.1). Catalysed by pyruvate carboxylase: pycA (ANDSL2_00210).
Succinyl-CoA <=> 2-Oxoglutarate. 2 Reduced ferredoxin + Succinyl-CoA + CO2 + 2 H+ <=> 2 Oxidized ferredoxin + 2-Oxoglutarate + CoA (R01197, EC 1.2.7.11, 1.2.7.3). Catalysed by 2-oxoglutarate/2-oxoacid ferredoxin oxidoreductase subunit beta: korB_1, korB_2, ANDSL2_14420; 2-oxoglutarate ferredoxin oxidoreductase subunit delta: ndhI_1 (ANDSL2_04850), rsxB_4 (ANDSL2_11510), ANDSL2_14440.
D-Fructose 6-phosphate => D-Fructose 1,6-bisphosphate. ATP + D-Fructose 6-phosphate <=> ADP + D-Fructose 1,6-bisphosphate (R00756, EC 2.7.1.11). Catalysed by 6-phosphofructokinase 1: pfkA (ANDSL2_16200); ATP-dependent phosphofructokinase / diphosphate-dependent phosphofructokinase: pfp (ANDSL2_09210).
Phosphoenolpyruvate => Pyruvate. ATP + Pyruvate <=> ADP + Phosphoenolpyruvate (R00200, EC 2.7.1.40). Catalysed by pyruvate kinase: pyk (ANDSL2_16190).
Acetyl-CoA => 5-Methyl-5,6,7,8-tetrahydromethanopterin. Acetyl-CoA + 5,6,7,8-Tetrahydromethanopterin <=> CoA + 5-Methyl-5,6,7,8-tetrahydromethanopterin + CO (R09096). Catalysed by acetyl-CoA decarbonylase/synthase, CODH/ACS complex subunit delta: acsD (ANDSL2_11630).
CO2 <=> CO. CO + H2O + 2 Oxidized ferredoxin <=> CO2 + 2 Reduced ferredoxin + 2 H+ (R07157, EC 1.2.7.4). Catalysed by anaerobic carbon-monoxide dehydrogenase catalytic subunit: acsA (ANDSL2_11550).
Formate + Tetrahydrofolate => 10-Formyltetrahydrofolate. Tetrahydrofolate + Formate + ATP <=> ADP + Orthophosphate + 10-Formyltetrahydrofolate (R00943, EC 6.3.4.3). Catalysed by formate--tetrahydrofolate ligase: fhs (ANDSL2_11570).
10-Formyltetrahydrofolate => 5,10-Methenyltetrahydrofolate. 5,10-Methenyltetrahydrofolate + H2O <=> 10-Formyltetrahydrofolate + H+ (R01655, EC 3.5.4.9). Catalysed by methylenetetrahydrofolate dehydrogenase (NADP+) / methenyltetrahydrofolate cyclohydrolase: folD (ANDSL2_05300); methenyltetrahydrofolate cyclohydrolase: fchA_1 (ANDSL2_11580), fchA_2 (ANDSL2_12530).
5,10-Methenyltetrahydrofolate => 5,10-Methylenetetrahydrofolate. 5,10-Methylenetetrahydrofolate + NADP+ <=> 5,10-Methenyltetrahydrofolate + NADPH (R01220, EC 1.5.1.5). Catalysed by methylenetetrahydrofolate dehydrogenase (NADP+) / methenyltetrahydrofolate cyclohydrolase: folD.
5-Methyltetrahydrofolate + CO => Acetyl-CoA + Tetrahydrofolate. Tetrahydrofolate + Acetyl-CoA <=> 5-Methyltetrahydrofolate + CoA + CO (R10243, EC 2.1.1.258, 2.3.1.169). Catalysed by acetyl-CoA decarbonylase/synthase, CODH/ACS complex subunit delta: acsD.
CO => Acetyl-CoA. Acetyl-CoA + Tetrahydrosarcinapterin <=> CoA + 5-Methyl-H4SPT + CO (R10219). Catalysed by acetyl-CoA decarbonylase/synthase, CODH/ACS complex subunit delta: acsD.
D-Ribose 5-phosphate <=> 5-Phospho-alpha-D-ribose 1-diphosphate. ATP + D-Ribose 5-phosphate <=> AMP + 5-Phospho-alpha-D-ribose 1-diphosphate (R01049, EC 2.7.6.1). Catalysed by ribose-phosphate pyrophosphokinase: prs_1 (ANDSL2_04400), prs_2 (ANDSL2_24420).
Pyruvate => Acetyl-CoA. Pyruvate + CoA + NAD+ <=> Acetyl-CoA + CO2 + NADH + H+ (R00209, EC 1.2.1.104). Catalysed by dihydrolipoyl dehydrogenase: pdhD_1, lpdA.
2-Oxoglutarate => Succinyl-CoA. 2-Oxoglutarate + CoA + NAD+ <=> Succinyl-CoA + CO2 + NADH + H+ (R08549, EC 1.2.1.105). Catalysed by dihydrolipoyl dehydrogenase: pdhD_1, lpdA.
L-Serine => Ammonia + Pyruvate. L-Serine <=> Pyruvate + Ammonia (R00220, EC 4.3.1.19). Catalysed by threonine dehydratase: tdcB (ANDSL2_03610).

[Modules complete in this genome]
Cysteine biosynthesis, serine => cysteine (M00021)
PRPP biosynthesis, ribose-5P => PRPP (M00005)
Phosphate acetyltransferase-acetate kinase pathway, acetyl-CoA => acetate (M00579)
